One subsystem of Path2Models BMID000000140398, a genome-scale metabolic model of Spirochaeta thermophila (strain ATCC 49972 / DSM 6192 / RI 19.B1): 1 reaction and 1 gene.
The model assigns no subsystems; reactions are grouped by the KEGG pathway of their KEGG reaction, so a group may be only a fragment of its pathway. Arrows are two-way because the pipeline did not curate directions.

1. Estradiol-17beta:NADP+ 17-oxidoreductase, EC 1.1.1.51, 1.1.1.62
   H(+) + estrone + NADPH <-> 17beta-estradiol + NADP(+)  (intracellular)
   Genes: MetaCyc_GI3Y_1809_MONOMER

Subsystem: Steroid hormone biosynthesis